1163743.3 (emmamglass/PATHGENN): Ether lipid metabolism
Organism: Helicobacter pylori HUP-B14
3 reactions and 2 genes.
The model file names no subsystems; reactions are grouped by the subsystem or pathway that their identifiers have in BiGG, VMH, KEGG or MetaCyc, so a group may be only a fragment of its pathway.
Identifiers like hcn:HPB14_04215 are KEGG genes, often of other species, which seem to stand in for this genome's matching genes.

1. Plasmanylcholine 2-acylhydrolase (rxn07264_c), EC 3.1.1.4
   1-Radyl-2-acyl-sn-glycero-3-phosphocholine + H2O <=> Carboxylic acid + 1-Alkyl-sn-glycero-3-phosphocholine + H+  (cytosol)
   Genes: hcn:HPB14_04215

2. Plasmenylethanolamine 2-acylhydrolase (rxn07256_c), EC 3.1.1.4
   Plasmenylethanolamine + H2O <=> 1-Alkenylglycerophosphoethanolamine + Carboxylic acid + H+  (cytosol)
   Genes: hcn:HPB14_04215

3. R07385 (rxn33140_c), EC 3.1.4.4
   H2O + Plasmenylethanolamine <=> Aminoethanol + 2-Acyl-1-(1-alkenyl)-sn-glycero-3-phosphate + H+  (cytosol)
   Genes: hmr:Hipma_0927